One subsystem of AGORA2 Neisseria sicca C2010005502, a genome-scale metabolic model of Neisseria sicca C2010005502, version 2.01: 4 reactions and 6 genes.
Reactions are grouped by the subsystem they have in other AGORA2 strains.

1. 5aizc decarboxylase, EC 4.1.1.21
   5-amino-1-(5-phospho-D-ribosyl)imidazole-4-carboxylate + H+ => 5-amino-1-(5-phospho-D-ribosyl)imidazole + CO2  (cytoplasm)
   Genes: (DBZ16_RS01735 and DBZ16_RS02100) or DBZ16_RS01735 or DBZ16_RS02100

2. Adenosine Deaminase, EC 3.5.4.4
   Adenosine + H2O + H+ => Inosine + Ammonium  (cytoplasm)
   Genes: DBZ16_RS02600

3. adenosine hydrolase, EC 3.2.2.8
   Adenosine + H2O => Adenine + D-ribose  (cytoplasm)
   Genes: DBZ16_RS07540

4. xanthine phosphoribosyltransferase, EC 2.4.2.22, 2.4.2.8
   5-Phospho-alpha-D-ribose 1-diphosphate + Xanthine => Diphosphate + Xanthosine 5-phosphate  (cytoplasm)
   Genes: DBZ16_RS10445 or DBZ16_RS05920

Genes: DBZ16_RS01735, DBZ16_RS02100, DBZ16_RS02600, DBZ16_RS07540, DBZ16_RS10445, DBZ16_RS05920

Subsystem: Purine catabolism